One subsystem of ViNE_precursor (diCenzo-GC/ViNE_Reconstruction), a genome-scale metabolic model of an organism or community that the file does not name: 33 reactions and 35 genes.

1. adenosylhomocysteinase
   Leave_WATER + Leave_ADENOSYL-HOMO-CYS → Leave_ADENOSINE + Leave_HOMO-CYS  (C)
   Genes: Leave_MtrunA17Chr3g0121861 or Leave_MtrunA17Chr8g0378071

2. methionine adenosyltransferase
   Leave_ATP + Leave_WATER + Leave_MET → Leave_Pi + Leave_S-ADENOSYLMETHIONINE + Leave_PPI  (C)
   Genes: Leave_MtrunA17Chr1g0180491 or Leave_MtrunA17Chr7g0264651 or Leave_MtrunA17Chr8g0349991

3. adenosylhomocysteinase
   Leave_ADENOSYL-HOMO-CYS + Leave_WATER → Leave_ADENOSINE + Leave_HOMO-CYS  (H)
   Genes: Leave_MtrunA17Chr3g0121861 or Leave_MtrunA17Chr8g0378071

4. methionine adenosyltransferase
   Leave_ATP + Leave_WATER + Leave_MET → Leave_Pi + Leave_S-ADENOSYLMETHIONINE + Leave_PPI  (H)
   Genes: Leave_MtrunA17Chr1g0180491 or Leave_MtrunA17Chr7g0264651 or Leave_MtrunA17Chr8g0349991

5. adenosylhomocysteinase
   Root_WATER + Root_ADENOSYL-HOMO-CYS → Root_ADENOSINE + Root_HOMO-CYS  (C)
   Genes: Root_MtrunA17Chr3g0121861 or Root_MtrunA17Chr8g0378071

6. methionine adenosyltransferase
   Root_ATP + Root_WATER + Root_MET → Root_Pi + Root_PPI + Root_S-ADENOSYLMETHIONINE  (C)
   Genes: Root_MtrunA17Chr1g0180491 or Root_MtrunA17Chr7g0264651 or Root_MtrunA17Chr8g0349991

7. adenosylhomocysteinase
   Root_WATER + Root_ADENOSYL-HOMO-CYS → Root_ADENOSINE + Root_HOMO-CYS  (H)
   Genes: Root_MtrunA17Chr3g0121861 or Root_MtrunA17Chr8g0378071

8. methionine adenosyltransferase
   Root_ATP + Root_WATER + Root_MET → Root_Pi + Root_PPI + Root_S-ADENOSYLMETHIONINE  (H)
   Genes: Root_MtrunA17Chr1g0180491 or Root_MtrunA17Chr7g0264651 or Root_MtrunA17Chr8g0349991

9. methionine adenosyltransferase
   NoduleI_WATER + NoduleI_ATP + NoduleI_MET → NoduleI_Pi + NoduleI_S-ADENOSYLMETHIONINE + NoduleI_PPI  (C)
   Genes: NoduleI_MtrunA17Chr1g0180491 or NoduleI_MtrunA17Chr7g0264651 or NoduleI_MtrunA17Chr8g0349991

10. RXN-7605
   NoduleI_S-ADENOSYLMETHIONINE + NoduleI_THF → NoduleI_PROTON + NoduleI_ADENOSYL-HOMO-CYS + NoduleI_5-METHYL-THF  (C)

11. adenosylhomocysteinase
   NoduleI_WATER + NoduleI_ADENOSYL-HOMO-CYS → NoduleI_ADENOSINE + NoduleI_HOMO-CYS  (C)
   Genes: NoduleI_MtrunA17Chr3g0121861 or NoduleI_MtrunA17Chr8g0378071

12. adenosylhomocysteinase
   NoduleI_WATER + NoduleI_ADENOSYL-HOMO-CYS → NoduleI_ADENOSINE + NoduleI_HOMO-CYS  (H)
   Genes: NoduleI_MtrunA17Chr3g0121861 or NoduleI_MtrunA17Chr8g0378071

13. methionine adenosyltransferase
   NoduleI_ATP + NoduleI_WATER + NoduleI_MET → NoduleI_Pi + NoduleI_S-ADENOSYLMETHIONINE + NoduleI_PPI  (H)
   Genes: NoduleI_MtrunA17Chr1g0180491 or NoduleI_MtrunA17Chr7g0264651 or NoduleI_MtrunA17Chr8g0349991

14. methionine adenosyltransferase
   NoduleIId_WATER + NoduleIId_ATP + NoduleIId_MET → NoduleIId_Pi + NoduleIId_S-ADENOSYLMETHIONINE + NoduleIId_PPI  (C)
   Genes: NoduleIId_MtrunA17Chr1g0180491 or NoduleIId_MtrunA17Chr7g0264651 or NoduleIId_MtrunA17Chr8g0349991

15. RXN-7605
   NoduleIId_S-ADENOSYLMETHIONINE + NoduleIId_THF → NoduleIId_PROTON + NoduleIId_ADENOSYL-HOMO-CYS + NoduleIId_5-METHYL-THF  (C)

16. adenosylhomocysteinase
   NoduleIId_WATER + NoduleIId_ADENOSYL-HOMO-CYS → NoduleIId_ADENOSINE + NoduleIId_HOMO-CYS  (C)
   Genes: NoduleIId_MtrunA17Chr3g0121861 or NoduleIId_MtrunA17Chr8g0378071

17. adenosylhomocysteinase
   NoduleIId_WATER + NoduleIId_ADENOSYL-HOMO-CYS → NoduleIId_ADENOSINE + NoduleIId_HOMO-CYS  (H)
   Genes: NoduleIId_MtrunA17Chr3g0121861 or NoduleIId_MtrunA17Chr8g0378071

18. methionine adenosyltransferase
   NoduleIId_ATP + NoduleIId_WATER + NoduleIId_MET → NoduleIId_Pi + NoduleIId_S-ADENOSYLMETHIONINE + NoduleIId_PPI  (H)
   Genes: NoduleIId_MtrunA17Chr1g0180491 or NoduleIId_MtrunA17Chr7g0264651 or NoduleIId_MtrunA17Chr8g0349991

19. methionine adenosyltransferase
   NoduleIIp_WATER + NoduleIIp_ATP + NoduleIIp_MET → NoduleIIp_Pi + NoduleIIp_S-ADENOSYLMETHIONINE + NoduleIIp_PPI  (C)
   Genes: NoduleIIp_MtrunA17Chr1g0180491 or NoduleIIp_MtrunA17Chr7g0264651 or NoduleIIp_MtrunA17Chr8g0349991

20. RXN-7605
   NoduleIIp_S-ADENOSYLMETHIONINE + NoduleIIp_THF → NoduleIIp_PROTON + NoduleIIp_ADENOSYL-HOMO-CYS + NoduleIIp_5-METHYL-THF  (C)

21. adenosylhomocysteinase
   NoduleIIp_WATER + NoduleIIp_ADENOSYL-HOMO-CYS → NoduleIIp_ADENOSINE + NoduleIIp_HOMO-CYS  (C)
   Genes: NoduleIIp_MtrunA17Chr3g0121861 or NoduleIIp_MtrunA17Chr8g0378071

22. adenosylhomocysteinase
   NoduleIIp_WATER + NoduleIIp_ADENOSYL-HOMO-CYS → NoduleIIp_ADENOSINE + NoduleIIp_HOMO-CYS  (H)
   Genes: NoduleIIp_MtrunA17Chr3g0121861 or NoduleIIp_MtrunA17Chr8g0378071

23. methionine adenosyltransferase
   NoduleIIp_ATP + NoduleIIp_WATER + NoduleIIp_MET → NoduleIIp_Pi + NoduleIIp_S-ADENOSYLMETHIONINE + NoduleIIp_PPI  (H)
   Genes: NoduleIIp_MtrunA17Chr1g0180491 or NoduleIIp_MtrunA17Chr7g0264651 or NoduleIIp_MtrunA17Chr8g0349991

24. methionine adenosyltransferase
   NoduleIZ_WATER + NoduleIZ_ATP + NoduleIZ_MET → NoduleIZ_Pi + NoduleIZ_S-ADENOSYLMETHIONINE + NoduleIZ_PPI  (C)
   Genes: NoduleIZ_MtrunA17Chr1g0180491 or NoduleIZ_MtrunA17Chr7g0264651 or NoduleIZ_MtrunA17Chr8g0349991

25. RXN-7605
   NoduleIZ_S-ADENOSYLMETHIONINE + NoduleIZ_THF → NoduleIZ_PROTON + NoduleIZ_ADENOSYL-HOMO-CYS + NoduleIZ_5-METHYL-THF  (C)

26. adenosylhomocysteinase
   NoduleIZ_WATER + NoduleIZ_ADENOSYL-HOMO-CYS → NoduleIZ_ADENOSINE + NoduleIZ_HOMO-CYS  (C)
   Genes: NoduleIZ_MtrunA17Chr3g0121861 or NoduleIZ_MtrunA17Chr8g0378071

27. adenosylhomocysteinase
   NoduleIZ_WATER + NoduleIZ_ADENOSYL-HOMO-CYS → NoduleIZ_ADENOSINE + NoduleIZ_HOMO-CYS  (H)
   Genes: NoduleIZ_MtrunA17Chr3g0121861 or NoduleIZ_MtrunA17Chr8g0378071

28. methionine adenosyltransferase
   NoduleIZ_ATP + NoduleIZ_WATER + NoduleIZ_MET → NoduleIZ_Pi + NoduleIZ_S-ADENOSYLMETHIONINE + NoduleIZ_PPI  (H)
   Genes: NoduleIZ_MtrunA17Chr1g0180491 or NoduleIZ_MtrunA17Chr7g0264651 or NoduleIZ_MtrunA17Chr8g0349991

29. methionine adenosyltransferase
   NoduleIII_WATER + NoduleIII_ATP + NoduleIII_MET → NoduleIII_Pi + NoduleIII_S-ADENOSYLMETHIONINE + NoduleIII_PPI  (C)
   Genes: NoduleIII_MtrunA17Chr1g0180491 or NoduleIII_MtrunA17Chr7g0264651 or NoduleIII_MtrunA17Chr8g0349991

30. RXN-7605
   NoduleIII_S-ADENOSYLMETHIONINE + NoduleIII_THF → NoduleIII_PROTON + NoduleIII_ADENOSYL-HOMO-CYS + NoduleIII_5-METHYL-THF  (C)

31. adenosylhomocysteinase
   NoduleIII_WATER + NoduleIII_ADENOSYL-HOMO-CYS → NoduleIII_ADENOSINE + NoduleIII_HOMO-CYS  (C)
   Genes: NoduleIII_MtrunA17Chr3g0121861 or NoduleIII_MtrunA17Chr8g0378071

32. adenosylhomocysteinase
   NoduleIII_WATER + NoduleIII_ADENOSYL-HOMO-CYS → NoduleIII_ADENOSINE + NoduleIII_HOMO-CYS  (H)
   Genes: NoduleIII_MtrunA17Chr3g0121861 or NoduleIII_MtrunA17Chr8g0378071

33. methionine adenosyltransferase
   NoduleIII_ATP + NoduleIII_WATER + NoduleIII_MET → NoduleIII_Pi + NoduleIII_S-ADENOSYLMETHIONINE + NoduleIII_PPI  (H)
   Genes: NoduleIII_MtrunA17Chr1g0180491 or NoduleIII_MtrunA17Chr7g0264651 or NoduleIII_MtrunA17Chr8g0349991

Subsystem: methionine degradation I (to homocysteine)